lgmncmodiMM904_NADcorrected_1127_MTHFDi (tlawrence3/Tasmanian-Devil): Phospholipid Biosynthesis
Organism: Saccharomyces cerevisiae S288C
10 reactions and 13 genes.
The model file names no subsystems; reactions are grouped by the subsystem or pathway that their identifiers have in BiGG, VMH, KEGG or MetaCyc, so a group may be only a fragment of its pathway.

- 1 2 Diacylglycerol yeast specific + CDPcholine => CMP + Phosphatidylcholine yeast specific in the cytosol. Diacylglycerol cholinephosphotransferase  yeast specific, encoded by CPT1 [YNL130C] or EPT1 [YHR123W].
- Phosphatidate yeast specific => 1 2 Diacylglycerol yeast specific in the cytosol. Diacylglycerol pyrophosphate phosphatase  yeast specific, encoded by LPP1 [YDR503C] or DPP1 [YDR284C].
- CMP + Phosphatidate yeast specific <=> CDPdiacylglycerol yeast specific in the cytosol. CDP Diacylglycerol synthetase  yeast specific, encoded by CDS1 [YBR029C].
- CDPdiacylglycerol yeast specific + myo_Inositol => CMP + phosphatidyl 1D myo inositol yeast specific in the cytosol. Phosphatidylinositol synthase  yeast specific, encoded by PIS1 [YPR113W].
- diacylglycerol pyrophosphate yeast specific => Phosphatidate yeast specific in the cytosol. Lipid phosphate phosphatase  yeast specific, encoded by DPP1 [YDR284C] or LPP1 [YDR503C].
- Phosphatidate yeast specific => diacylglycerol pyrophosphate yeast specific in the cytosol. Phosphatidate kinase  yeast specific, no gene assigned.
- 1 Phosphatidyl D myo inositol 3 5 bisphosphate yeast specific => phosphatidyl 1D myo 3 inositol yeast specific in the cytosol. 1 phosphatidylinositol 3 5 bisphosphate 5 phosphatase  yeast specific, encoded by INP52 [YNL106C] or INP53 [YOR109W] or SAC1 [YKL212W].
- phosphatidyl 1D myo 3 inositol yeast specific => 1 Phosphatidyl D myo inositol 3 5 bisphosphate yeast specific in the cytosol. Phosphatidylinositol 3 phosphate 5 kinase  yeast specfic, encoded by FAB1 [YFR019W].
- 1 Phosphatidyl D myo inositol 4 5 bisphosphate yeast specific => phosphatidyl 1D myo 4 inositol yeast specific in the cytosol. 1 phosphatidylinositol 4 5 bisphosphate 5 phosphatase  yeast specific, encoded by INP52 [YNL106C] or INP53 [YOR109W] or INP54 [YOL065C] or INP51 [YIL002C].
- phosphatidyl 1D myo 4 inositol yeast specific => 1 Phosphatidyl D myo inositol 4 5 bisphosphate yeast specific in the cytosol. Phosphatidylinositol 4 phosphate 5 kinase  yeast specfic, encoded by MSS4 [YDR208W].